One subsystem of SRR9221974.asm1 (Gibbons-Lab/2021_microbiome_course_data), a genome-scale metabolic model of an organism or community that the file does not name: 6 reactions and 3 genes.
The model file names no subsystems; reactions are grouped by the subsystem or pathway that their identifiers have in BiGG, VMH, KEGG or MetaCyc, so a group may be only a fragment of its pathway.

reaction | equation | compartment | EC | gene rule | PMID
Benzylsuccinate synthase | Fumarate + Toluene <=> Benzylsuccinate | cytosol | 4.1.99.11 | k79_47_36 | -
2-[hydroxy(phenyl)methyl]-succinyl-CoA dehydrogenase | (Hydroxymethylphenyl)succinyl-CoA + NAD+ <=> H+ + NADH + O-Succinylbenzoyl-CoA | cytosol | - | k79_119_92 and k79_127_55 | -
Benzoylsuccinyl-CoA thiolase | CoA + 4 H+ + O-Succinylbenzoyl-CoA <=> Benzoyl-CoA + Succinyl-CoA | cytosol | - | - | -
4-hydroxybenzaldehyde dehydrogenase | 4-Hydroxybenzaldehyde + H2O + NAD+ <=> 4-Hydroxybenzoate + 2 H+ + NADH | cytosol | 1.2.1.28, 1.2.1.64 | - | -
Benzaldehyde dehydrogenase | Benzaldehyde + H2O + NAD+ <=> Benzoate + 2 H+ + NADH | cytosol | 1.2.1.28, 1.2.1.29 | - | -
Benzoate CoA ligase | ATP + Benzoate + CoA + 4 H+ => AMP + Benzoyl-CoA + Diphosphate | cytosol | 6.2.1.25 | - | -

Genes: k79_47_36, k79_119_92, k79_127_55

Subsystem: Aromatic Compound degradation